AGORA2 Bacteroides sp D22: Inositol phosphate metabolism
Organism: Bacteroides sp D22
5 reactions and 5 genes.

1. Myo-inositol-1-phosphate isomerase (MI1PI), EC 5.5.1.4
   1D-myo-inositol 1-phosphate(2-) <=> D-Glucose 6-phosphate  (cytosol)
   Genes: 585544.3.peg.3979
   MetaNetX MNXR69445

2. Myo-Inositol 1-Phosphatase (MI1PP), EC 3.1.3.25
   H2O + 1D-myo-inositol 1-phosphate(2-) => myo-inositol + phosphate  (cytosol)
   Genes: 585544.3.peg.553
   Rhea 27673; KEGG R01185; MetaNetX MNXR101570

3. inositol 2 dehydrogenase (INS2D), EC 1.1.1.18
   myo-inositol + NAD+ => 2-Inosose + H+ + NADH  (cytosol)
   Genes: 585544.3.peg.2086 or (585544.3.peg.4122 and 585544.3.peg.4123)
   MetaNetX MNXR3109

4. Myo-Inositol 3-Phosphatase (MI3PP), EC 3.1.3.25
   H2O + 1D-myo-inositol 3-phosphate(2-) => myo-inositol + phosphate  (cytosol)
   Genes: 585544.3.peg.553
   Rhea 30742; KEGG R01187; MetaNetX MNXR101574

5. Myo-Inositol 4-Phosphatase (MI4PP), EC 3.1.3.25
   H2O + 1D-myo-inositol 4-phosphate(2-) => myo-inositol + phosphate  (cytosol)
   Genes: 585544.3.peg.553
   Rhea 30738; KEGG R01186; MetaNetX MNXR101579

Genes: 585544.3.peg.2086, 585544.3.peg.4122, 585544.3.peg.4123, 585544.3.peg.3979, 585544.3.peg.553